Path2Models BMID000000142438: Methane metabolism
Organism: Streptococcus intermedius (strain JTH08)
14 reactions and 20 genes.
The model assigns no subsystems; reactions are grouped by the KEGG pathway of their KEGG reaction, so a group may be only a fragment of its pathway. Arrows are two-way because the pipeline did not curate directions.

1. D-fructose-1,6-bisphosphate D-glyceraldehyde-3-phosphate-lyase (glycerone-phosphate-forming), EC 4.1.2.13
   D-fructofuranose 1,6-bisphosphate(4-) ⇌ D-glyceraldehyde 3-phosphate + glycerone phosphate  (intracellular)
   Genes: SCIM_0325

2. 2-Phospho-D-glycerate 2,3-phosphomutase, EC 5.4.2.1, 5.4.2.4
   3-phospho-D-glycerate ⇌ 2-phospho-D-glycerate  (intracellular)
   Genes: SCIM_0579 or SCIM_1071 or SCIM_1166 or SCIM_1345 or SCIM_1563

3. 2-phospho-D-glycerate hydro-lyase (phosphoenolpyruvate-forming), EC 4.2.1.11
   H2O + phosphoenolpyruvate ⇌ 2-phospho-D-glycerate  (intracellular)
   Genes: SCIM_0814

4. ATP:D-fructose-6-phosphate 1-phosphotransferase, EC 2.7.1.11
   H(+) + D-fructofuranose 1,6-bisphosphate(4-) + ADP ⇌ ATP + beta-D-fructofuranose 6-phosphate(2-)  (intracellular)
   Genes: SCIM_1064 or SCIM_0688

5. D-Fructose-1,6-bisphosphate 1-phosphohydrolase, EC 3.1.3.11
   H2O + D-fructofuranose 1,6-bisphosphate(4-) ⇌ beta-D-fructofuranose 6-phosphate(2-) + phosphate  (intracellular)
   Genes: SCIM_0688 or SCIM_1064

6. O-phospho-L-serine phosphohydrolase, EC 3.1.3.2, 3.1.3.26, 3.1.3.3, 3.1.3.8
   H2O + O-phospho-L-serine ⇌ L-serine + phosphate  (intracellular)
   Genes: SCIM_0996

7. 5,10-Methylenetetrahydrofolate:glycine hydroxymethyltransferase, EC 2.1.2.1
   (6R)-5,10-methylenetetrahydrofolate + H2O + glycine ⇌ L-serine + (6S)-5,6,7,8-tetrahydrofolate  (intracellular)
   Genes: SCIM_0861

8. 5,10-methylenetetrahydromethanopterin:glycine hydroxymethyltransferase, EC 2.1.2.-, 2.1.2.1
   H2O + glycine + 5,10-methylenetetrahydromethanopterin(3-) ⇌ L-serine + 5,6,7,8-tetrahydromethanopterin(3-)  (intracellular)
   Genes: SCIM_0861

9. L-Serine:glyoxylate aminotransferase, EC 2.6.1.45
   L-serine + glyoxylate ⇌ glycine + 3-hydroxypyruvate  (intracellular)
   Genes: SCIM_0861

10. acetyl-CoA:phosphate acetyltransferase, EC 2.3.1.8
   CoA + acetyl phosphate(2-) ⇌ acetyl-CoA(4-) + phosphate  (intracellular)
   Genes: SCIM_1030

11. pyruvate:ferredoxin 2-oxidoreductase (CoA-acetylating), EC 1.2.7.-, 1.2.7.1
   H(+) + CO(2) + reduced ferredoxin + acetyl-CoA(4-) ⇌ CoA + oxidized ferredoxin + pyruvate  (intracellular)
   Genes: SCIM_0189 or SCIM_0562 or SCIM_0634 or SCIM_0646

12. ATP:pyruvate,water phosphotransferase, EC 2.7.9.2
   H2O + pyruvate + ATP ⇌ 2 H(+) + AMP + phosphoenolpyruvate + phosphate  (intracellular)
   Genes: SCIM_1063

13. phosphate:oxaloacetate carboxy-lyase (adding phosphate;phosphoenolpyruvate-forming), EC 4.1.1.31
   H(+) + oxaloacetate + phosphate ⇌ CO(2) + H2O + phosphoenolpyruvate  (intracellular)
   Genes: SCIM_0601 or SCIM_0418

14. ATP:acetate phosphotransferase, EC 2.7.2.1, 2.7.2.15
   acetyl phosphate(2-) + ADP ⇌ acetate + ATP  (intracellular)
   Genes: SCIM_1488